Carbon fixation pathways in prokaryotes - Pseudomonas sp. TCU-HL1
KEGG pathway pset00720
Organism: Pseudomonas sp. TCU-HL1 (Prokaryotes > Bacteria > other Gammaproteobacteria > Pseudomonas)
Derived from the reference map by orthology, which does not show that the pathway is active here.
Class: Metabolism > Energy metabolism

Carbon fixation is an important pathway for autotrophs living in various environments. Plants and cyanobacteria fix CO2 as organic compounds using solar energy mainly by the reductive pentose phosphate cycle (also called Calvin cycle, Calvin-Benson cycle, or Calvin-Benson-Bassham cycle). There are, at least, five additional carbon fixation pathways known to exist in autotrophic bacteria and archaea, which differ in reducing compounds, energy source, and oxygen sensitivity of enzymes. (i) The reductive citric acid cycle (Arnon-Buchanan cycle) is found in microaerophiles and anaerobes, such as green sulfur bacteria. In one complete turn of this cycle, four molecules of CO2 are fixed by the enzymes that are sensitive to oxygen, resulting in the production of one molecule of oxaloacetate, which is itself an intermediate of the cycle. (ii) The reductive acetyl-CoA pathway (Wood-Ljungdahl pathway) is found in strictly anaerobic bacteria and archaea (Proteobacteria, Planctomycetes, Spirochaetes, and Euryarchaeota), some of which are methane-forming. A bifunctional enzyme, carbon monoxide dehydrogenase/acetyl-CoA synthase, catalyzes the reactions from CO2 to CO and from CO2 to a methyl group, and then to generate acetyl-CoA. (iii) The 3-hydroxypropionate bicycle is found in some green non-sulphur bacteria of the family Chloroflexaceae. In one complete turn of this bicycle, three molecules of bicarbonate are converted into one molecule of pyruvate. In addition, this bicycle provides the secondary benefit of useful intermediates for biosynthesis: acetyl-CoA, glyoxylate, and succinyl-CoA. (iv) The hydroxypropionate-hydroxybutyrate cycle is found in aerobic Crenarchaeota, Acidianus, Metallosphaera, and Sulfolobales. Some of the intermediates and the carboxylation reactions are the same as in the 3-hydroxypropionate bicycle. One complete turn of this cycle generates two molecules of acetyl-CoA, one of which is reutilized in the the cycle and the other is removed for cell material biosynthesis. (v) The dicarboxylate-hydroxybutyrate cycle was named after its intermediates: succinate (a kind of dicarboxylate) and hydroxybutyrate. This cycle has been found only in Ignicoccus hospitals, a strictly anaerobic hyperthermophilic archaea. Recent genome study suggests that this cycle may exist in Desulfurococcales (to which Ignicoccus belongs) and Thermoproteales (a taxon close to the origin of archaea). The first half of the cycle, from acetyl-CoA to succinate-CoA, corresponds to the reductive citric acid cycle and the latter half of the cycle, from succinate-CoA to two molecules of acetyl-CoA, corresponds to the hydroxypropionate-hydroxybutyrate cycle.

[Phosphate acetyltransferase-acetate kinase pathway, acetyl-CoA => acetate (module M00579, complete in this genome)]
1. Acetyl-CoA <=> Acetyl phosphate. Acetyl-CoA + Orthophosphate <=> CoA + Acetyl phosphate (R00230, EC 2.3.1.8). Catalysed by phosphate acetyltransferase: THL1_4778.
2. Acetyl phosphate <=> Acetate. ATP + Acetate <=> ADP + Acetyl phosphate (R00315, EC 2.7.2.1). Catalysed by acetate kinase: THL1_4777.

[Reductive citrate cycle (Arnon-Buchanan cycle) (module M00173, partly present)]
1. Acetyl-CoA => Pyruvate. Reaction R01196 or R10866. No gene is listed for this step.
2. Pyruvate => Phosphoenolpyruvate. ATP + Pyruvate + H2O <=> AMP + Phosphoenolpyruvate + Orthophosphate (R00199, EC 2.7.9.2). Catalysed by pyruvate, water dikinase: THL1_3675.
3. Phosphoenolpyruvate => Oxaloacetate. Orthophosphate + Oxaloacetate <=> H2O + Phosphoenolpyruvate + CO2 (R00345, EC 4.1.1.31). Catalysed by phosphoenolpyruvate carboxylase: THL1_4607.
Alternative to steps 2-3: Pyruvate => Oxaloacetate. ATP + Pyruvate + HCO3- <=> ADP + Orthophosphate + Oxaloacetate (R00344, EC 6.4.1.1). Catalysed by pyruvate carboxylase subunit A: THL1_5687; pyruvate carboxylase subunit B: THL1_5686.
4. Oxaloacetate => (S)-Malate. (S)-Malate + NAD+ <=> Oxaloacetate + NADH + H+ (R00342, EC 1.1.1.37). Catalysed by malate dehydrogenase: THL1_2223.
5. (S)-Malate <=> Fumarate. (S)-Malate <=> Fumarate + H2O (R01082, EC 4.2.1.2). Catalysed by fumarate hydratase, class I: THL1_4679; fumarate hydratase, class II: THL1_1394.
6. Fumarate <=> Succinate. Quinone + Succinate <=> Hydroquinone + Fumarate (R02164, EC 1.3.5.1). Catalysed by succinate dehydrogenase flavoprotein subunit: THL1_2175; succinate dehydrogenase iron-sulfur subunit: THL1_2176; succinate dehydrogenase cytochrome b subunit: THL1_2173; succinate dehydrogenase membrane anchor subunit: THL1_2174.
7. Succinate => Succinyl-CoA. ATP + Succinate + CoA <=> ADP + Orthophosphate + Succinyl-CoA (R00405, EC 6.2.1.5). Catalysed by succinyl-CoA synthetase alpha subunit: THL1_2181; succinyl-CoA synthetase beta subunit: THL1_2180.
8. Succinyl-CoA => 2-Oxoglutarate. Reaction R01197. No gene is listed for this step.
9. 2-Oxoglutarate => Isocitrate. Isocitrate + NADP+ <=> 2-Oxoglutarate + CO2 + NADPH + H+ (R00267, EC 1.1.1.42). Catalysed by isocitrate dehydrogenase: THL1_2473, THL1_2474.
10. Isocitrate => cis-Aconitate. Isocitrate <=> cis-Aconitate + H2O (R01900, EC 4.2.1.3). Catalysed by aconitate hydratase 2 / 2-methylisocitrate dehydratase: THL1_3656; aconitate hydratase A / 2-methylisocitrate dehydratase: THL1_3795.
11. cis-Aconitate => Citrate. Citrate <=> cis-Aconitate + H2O (R01325, EC 4.2.1.3). Catalysed by aconitate hydratase 2 / 2-methylisocitrate dehydratase: THL1_3656; aconitate hydratase A / 2-methylisocitrate dehydratase: THL1_3795.
12. Citrate => (3S)-Citryl-CoA. Reaction R01322. No gene is listed for this step.
13. (3S)-Citryl-CoA => Oxaloacetate + Acetyl-CoA. Reaction R00354. No gene is listed for this step.

[Further reactions]
Acetyl-CoA => Malonyl-CoA. ATP + Acetyl-CoA + HCO3- <=> ADP + Orthophosphate + Malonyl-CoA (R00742, EC 6.4.1.2). Catalysed by acetyl-CoA carboxylase, biotin carboxylase subunit: THL1_5133; acetyl-CoA carboxylase carboxyl transferase subunit alpha: THL1_4554; acetyl-CoA carboxylase carboxyl transferase subunit beta: THL1_2026; acetyl-CoA carboxylase biotin carboxyl carrier protein: THL1_5132.
2-Methylfumaryl-CoA <=> 3-Methylfumaryl-CoA (R09283, EC 5.4.1.3). Catalysed by 2-methylfumaryl-CoA isomerase: THL1_4232.
3-Methylfumaryl-CoA => (3S)-Citramalyl-CoA. 3-Methylfumaryl-CoA + H2O <=> (3S)-Citramalyl-CoA (R09282, EC 4.2.1.153). Catalysed by 3-methylfumaryl-CoA hydratase: THL1_4235.
Acetoacetyl-CoA => Acetyl-CoA. 2 Acetyl-CoA <=> CoA + Acetoacetyl-CoA (R00238, EC 2.3.1.9). Catalysed by acetyl-CoA C-acetyltransferase: THL1_1418, THL1_1428, THL1_2275, THL1_3167, THL1_3229, THL1_3486, THL1_4177, THL1_4220, THL1_4239, THL1_4793, THL1_5072.
10-Formyltetrahydrofolate => 5,10-Methenyltetrahydrofolate. 5,10-Methenyltetrahydrofolate + H2O <=> 10-Formyltetrahydrofolate + H+ (R01655, EC 3.5.4.9). Catalysed by methylenetetrahydrofolate dehydrogenase (NADP+) / methenyltetrahydrofolate cyclohydrolase: THL1_1471, THL1_1502, THL1_3648.
5,10-Methenyltetrahydrofolate => 5,10-Methylenetetrahydrofolate. 5,10-Methylenetetrahydrofolate + NADP+ <=> 5,10-Methenyltetrahydrofolate + NADPH (R01220, EC 1.5.1.5). Catalysed by methylenetetrahydrofolate dehydrogenase (NADP+) / methenyltetrahydrofolate cyclohydrolase: THL1_1471, THL1_1502, THL1_3648.
5,10-Methylenetetrahydrofolate => 5-Methyltetrahydrofolate. 5-Methyltetrahydrofolate + NAD+ <=> 5,10-Methylenetetrahydrofolate + NADH + H+ (R07168, EC 1.5.1.54). Catalysed by methylenetetrahydrofolate reductase (NADH): THL1_314.
Acetate => Acetyl-CoA. ATP + Acetate + CoA <=> AMP + Diphosphate + Acetyl-CoA (R00235, EC 6.2.1.1). Catalysed by acetyl-CoA synthetase: THL1_2290, THL1_3169, THL1_4296, THL1_4906.

[Compounds on the reference map, across all species]
CO2; Pyruvate; Acetyl-CoA; 2-Oxoglutarate; Acetate; Oxaloacetate; Succinate; Glyoxylate; Formate; Phosphoenolpyruvate; Malonyl-CoA; Succinyl-CoA; Propanoyl-CoA; Tetrahydrofolate; Fumarate; 5,10-Methylenetetrahydrofolate; (S)-Malate; Citrate; 3-Oxopropanoate; Acetyl phosphate; Succinate semialdehyde; 10-Formyltetrahydrofolate; CO; HCO3-; Isocitrate; Acetoacetyl-CoA; cis-Aconitate; 5-Methyltetrahydrofolate; 5,10-Methenyltetrahydrofolate; (3S)-Citryl-CoA; (S)-Methylmalonyl-CoA; Crotonoyl-CoA; Propenoyl-CoA; 4-Hydroxybutanoic acid; (3S)-Citramalyl-CoA; 3-Hydroxypropanoate; (S)-3-Hydroxybutanoyl-CoA; (R)-Methylmalonyl-CoA; L-Malyl-CoA; 3-Hydroxypropionyl-CoA; L-erythro-3-Methylmalyl-CoA; 2-Methylfumaryl-CoA; 4-Hydroxybutyryl-CoA; 3-Methylfumaryl-CoA

[Modules complete in this genome]
Phosphate acetyltransferase-acetate kinase pathway, acetyl-CoA => acetate (M00579)

[Related pathways]
Carbon fixation by Calvin cycle
